Pathway: Glycerolipid metabolism - Escherichia coli UM146
KEGG pathway elu00561
Organism: Escherichia coli UM146 (Prokaryotes > Bacteria > Enterobacteria > Escherichia)
Genes are placed on KEGG's reference pathway by orthology. The organism may not use every step.
Class: Metabolism > Lipid metabolism

## Reactions
* sn-Glycerol 3-phosphate => 1-Acyl-sn-glycerol 3-phosphate. sn-Glycerol 3-phosphate + Acyl-CoA <=> 1-Acyl-sn-glycerol 3-phosphate + CoA (R00851, EC 2.3.1.15). Catalysed by glycerol-3-phosphate O-acyltransferase: UM146_20320.
* 1-Acyl-sn-glycerol 3-phosphate => Phosphatidate. Phosphatidate + CoA <=> 1-Acyl-sn-glycerol 3-phosphate + Acyl-CoA (R02241, EC 2.3.1.51). Catalysed by 1-acyl-sn-glycerol-3-phosphate acyltransferase: UM146_01250.
* Glycerol => sn-Glycerol 3-phosphate. ATP + Glycerol <=> ADP + sn-Glycerol 3-phosphate (R00847, EC 2.7.1.30). Catalysed by glycerol kinase: glpK (UM146_19860).
* Acyl phosphate + sn-Glycerol 3-phosphate => 1-Acyl-sn-glycerol 3-phosphate. Acyl phosphate + sn-Glycerol 3-phosphate <=> 1-Acyl-sn-glycerol 3-phosphate + Orthophosphate (R12241, EC 2.3.1.275). Catalysed by acyl phosphate:glycerol-3-phosphate acyltransferase: UM146_01005.
* 1,2-Diacyl-sn-glycerol => Phosphatidate. ATP + 1,2-Diacyl-sn-glycerol <=> ADP + Phosphatidate (R02240, EC 2.7.1.107). Catalysed by diacylglycerol kinase (ATP): UM146_20325.
* Digalactosyl-diacylglycerol => 1,2-Diacyl-3-beta-D-galactosyl-sn-glycerol. Digalactosyl-diacylglycerol + H2O <=> 1,2-Diacyl-3-beta-D-galactosyl-sn-glycerol + D-Galactose (R04470, EC 3.2.1.22). Catalysed by alpha-galactosidase: UM146_20835.
* Glycerol <=> Glycerone. Glycerol + NAD+ <=> Glycerone + NADH + H+ (R01034, EC 1.1.1.6). Catalysed by glycerol dehydrogenase: gldA (UM146_19985), gldA (UM146_22330).
* Glycerone => Glycerone phosphate. Phosphoenolpyruvate + Glycerone <=> Pyruvate + Glycerone phosphate (R01012, EC 2.7.1.121). Catalysed by phosphoenolpyruvate---glycerone phosphotransferase subunit DhaK: UM146_11060, UM146_22325; phosphoenolpyruvate---glycerone phosphotransferase subunit DhaL: UM146_11065, UM146_22320; phosphoenolpyruvate---glycerone phosphotransferase subunit DhaM: UM146_11070.
* D-Glycerate => 2-Phospho-D-glycerate. D-Glycerate + ATP <=> 2-Phospho-D-glycerate + ADP (R08572, EC 2.7.1.165). Catalysed by glycerate 2-kinase: UM146_14790, UM146_00730.
* Glycerol <=> D-Glyceraldehyde. Glycerol + NADP+ <=> D-Glyceraldehyde + NADPH + H+ (R01041, EC 1.1.1.2). Catalysed by alcohol dehydrogenase (NADP+): UM146_15655.
* Acyl-[acyl-carrier protein] => Acyl phosphate. Acyl-[acyl-carrier protein] + Orthophosphate <=> Acyl phosphate + Acyl-carrier protein (R12240, EC 2.3.1.274). Catalysed by phosphate acyltransferase: UM146_11875.

## Compounds on the reference map, across all species
UDP-glucose; Acyl-CoA; sn-Glycerol 3-phosphate; D-Glucose 1-phosphate; Glycerone phosphate; Glycerol; Fatty acid; Acyl-[acyl-carrier protein]; Glycerone; 3-Phospho-D-glycerate; D-Glycerate; Phosphatidate; Triacylglycerol; D-Glyceraldehyde; 2-Phospho-D-glycerate; 1,2-Diacyl-sn-glycerol; 1-Acyl-sn-glycerol 3-phosphate; 3-Hydroxypropanal; 1-Acylglycerol; Acyl phosphate; Propane-1,3-diol; 1,2-Diacyl-3-beta-D-galactosyl-sn-glycerol; 3-D-Glucosyl-1,2-diacylglycerol; 2-Acyl-3-O-(beta-D-galactosyl)-sn-glycerol; 1,2-Diacyl-3-[3-(alpha-D-N-acetylneuraminyl)-beta-D-galactosyl]-sn-glycerol; 3-beta-D-Galactosyl-sn-glycerol; Digalactosyl-diacylglycerol; Acyl1-monogalactosyl-diacylglycerol; Diglucosyldiacylglycerol; Glycerophosphoglycoglycerolipid; Lipoteichoic acid; 1,2-Diacyl-3-alpha-D-glucosyl-sn-glycerol; alpha-Kojibiosyldiacylglycerol; UDP-6-sulfoquinovose; Sulfoquinovosyldiacylglycerol; Glycerophosphoglycoglycerolipid; Lipoteichoic acid; 1,2-Diacyl-3-O-[beta-D-galactosyl-(1->6)-beta-D-galactosyl]-sn-glycerol

## Related pathways
* Glycolysis / Gluconeogenesis; Fatty acid degradation; Glycerophospholipid metabolism
